Citrate cycle (TCA cycle) in Faucicola osloensis
Subsystem of 34062.31 (emmamglass/PATHGENN), a genome-scale metabolic model of Faucicola osloensis. It holds 6 reactions and 8 genes.
The model file names no subsystems; reactions are grouped by the subsystem or pathway that their identifiers have in BiGG, VMH, KEGG or MetaCyc, so a group may be only a fragment of its pathway.
The model names genes by KEGG entries, such as ccv:CCV52592_0433. These are probably homologs, not this organism's own genes.

reaction | equation | compartment | EC | gene rule | PMID
rxn33856_c: Fumarate Hydratase | L-Malate <-> H2O + Fumarate | cytosol | 4.2.1.2 | ccv:CCV52592_0433 or mos:AXE82_09815 or mos:AXE82_08035 | -
rxn34245_c: Malate Dehydrogenase (Nad) | NAD + L-Malate <-> NADH + Oxaloacetate + H+ | cytosol | 1.1.1.299, 1.1.1.37 | mos:AXE82_03975 | -
rxn33231_c: Aconitate Hydratase | Citrate <-> H2O + cis-Aconitate | cytosol | 4.2.1.3, 4.2.1.4 | nao:Y958_01255 or mos:AXE82_02100 or hyf:DTO96_101282 | -
rxn34304_c: Aconitate Hydratase, Cytoplasmic, Putative / Citrate Hydro-Lyase/Aconitase, Putative | cis-Aconitate + H2O <-> Isocitrate | cytosol | 4.2.1.3 | nao:Y958_01255 or mos:AXE82_02100 or hyf:DTO96_101282 | -
rxn32171_c: Isocitrate:Nadp+ Oxidoreductase | Isocitrate + NADP <-> NADPH + H+ + Oxalosuccinate | cytosol | 1.1.1.42 | mos:AXE82_02625 | -
rxn25051_c: IDH (ambiguous) | Oxalosuccinate + H+ -> CO2 + 2-Oxoglutarate | cytosol | 1.1.1.42, 4.1.1.- | mos:AXE82_02625 | -

Genes: mos:AXE82_02625, ccv:CCV52592_0433, mos:AXE82_09815, mos:AXE82_08035, mos:AXE82_03975, nao:Y958_01255, mos:AXE82_02100, hyf:DTO96_101282